MetaCyc:trans-lycopene biosynthesis II (oxygenic phototrophs and green sulfur bacteria) in Arabidopsis thaliana
Subsystem of Model Exported from COBRA Toolbox (emilpaulitz/PCM), a genome-scale metabolic model of Arabidopsis thaliana. It holds 3 reactions and 2 genes.

- 7,9,7',9'-tetracis-Lycopene + 8.28144 prot_Q9M9Y8 => Lycopene in the chloroplast. 7,9,7',9'-tetracis-lycopene cis-trans-isomerase (EC 5.2.1.13), encoded by CRTISO. Imported from aragem model, gpr from Uniprot
- 9,15,9'-tricis-zeta-Carotene + 1.42176 prot_Q9SAC0 => 9,9'-dicis-zeta-Carotene in the chloroplast. 9,15,9'-tricis-zeta-carotene cis-trans-isomerase (EC 5.2.1.12), encoded by Z-ISO.
- 9,9'-dicis-zeta-Carotene + 1.42176 prot_Q9SAC0 => 9,15,9'-tricis-zeta-Carotene in the chloroplast. 9,15,9'-tricis-zeta-carotene cis-trans-isomerase (reversible) (EC 5.2.1.12), encoded by Z-ISO.